146827.6 (emmamglass/ProbioticsAndWomensHealth): Peptidoglycan biosynthesis
Organism: Corynebacterium simulans
8 reactions and 10 genes.
The model file names no subsystems; reactions are grouped by the subsystem or pathway that their identifiers have in BiGG, VMH, KEGG or MetaCyc, so a group may be only a fragment of its pathway.
Gene identifiers with a prefix, such as net:Neut_0908, appear to be sequence matches in KEGG and can belong to other species.

reaction | equation | compartment | EC | gene rule | PMID
rxn03140_c: Udp-N-Acetylmuramoyl-L-Alanyl-D-Glutamyl-L-Lysine:Alanyl-D-Alanine Ligase (Adp-Forming) | UDP-N-acetylmuramoyl-L-alanyl-D-glutamyl-L-lysine + ATP + Ala-Ala ⇌ UDP-N-acetylmuramoyl-L-alanyl-D-glutamyl-L-lysyl-D-alanyl-D-alanine + ADP + Phosphate + H+ | cytosol | 6.3.2.10 | net:Neut_0908 or csp:WM42_2278 or slac:SKTS_14590 or kln:LH22_18905 or hmo:HM1_1592 | -
rxn03901_c: Undecaprenyl-diphosphate phosphohydrolase | Bactoprenyl diphosphate + H2O → Undecaprenylphosphate + Phosphate + 2 H+ | cytosol | 3.6.1.27 | csp:WM42_0106 or rge:RGE_24940 | -
rxn03903_c: Udpmurac(Oyl-L-Ala-D-Gamma-Glu-L-Lys-D-Ala-D-Ala):Undecaprenyl-Phosphate Phospho-N-Acetylmuramoyl-Pentapeptide-Transferase | UDPMurAc(oyl-L-Ala-D-gamma-Glu-L-Lys-D-Ala-D-Ala) + Undecaprenylphosphate ⇌ MurAc(oyl-L-Ala-D-gamma-Glu-L-Lys-D-Ala-D-Ala)-diphospho- undecaprenol + UMP | cytosol | 2.7.8.13 | csp:WM42_2279 | -
rxn03904_c: Udp-N-Acetylmuramoyl-L-Alanyl-Gamma-D-Glutamyl-Meso-2,6-Diaminopimeloyl-D-Alanyl-D-Alanine:Undecaprenyl-Phosphate Phospho-N-Acetylmuramoyl-Pentapeptide-Transferase | Undecaprenylphosphate + UDP-N-acetylmuramoyl-L-alanyl-D-glutamyl-6-carboxy-L-lysyl-D-alanyl- D-alanine ⇌ Undecaprenyl-diphospho-N-acetylmuramoyl-L-alanyl-D-glutamyl-meso-2-6-diaminopimeloyl-D-alanyl-D-alanine + UMP | cytosol | 2.7.8.13 | csp:WM42_2279 | -
rxn03408_c: Udp-N-Acetyl-D-Glucosamine:Undecaprenyl-Diphospho-N-Acetylmuramoyl-L-Alanyl-Gamma-D-Glutamyl-Meso-2,6-Diaminopimeloyl-D-Alanyl-D-Alanine 4-Beta-N-Acetylglucosaminlytransferase | Undecaprenyl-diphospho-N-acetylmuramoyl-L-alanyl-D-glutamyl-meso-2-6-diaminopimeloyl-D-alanyl-D-alanine + UDP-N-acetylglucosamine ⇌ Undecaprenyl-diphospho-N-acetylmuramoyl--N-acetylglucosamine-L-ala-D-glu-meso-2-6-diaminopimeloyl-D-ala-D-ala + UDP | cytosol | 2.4.1.227 | lxy:O159_16300 or csp:WM42_2282 | -
rxn03933_c: Udp-N-Acetyl-D-Glucosamine:N-Acetyl-Alpha-D-Muramyl(Oyl-L-Ala-Gamma-D-Glu-L-Lys-D-Ala-D-Ala)-Diphosphoundecaprenol 4-Beta-N-Acetylglucosaminlytransferase | UDP-N-acetylglucosamine + MurAc(oyl-L-Ala-D-gamma-Glu-L-Lys-D-Ala-D-Ala)-diphospho- undecaprenol ⇌ Undecaprenyl-diphospho-N-acetylmuramoyl-(N-acetylglucosamine)-L-alanyl-gamma-D-glutamyl-L-lysyl-D-alanyl-D-alanine + UDP | cytosol | 2.4.1.227 | lxy:O159_16300 or csp:WM42_2282 | -
rxn02010_c: UDP-N-acetylmuramoyl-L-alanyl-D-glutamate:L-lysine ligase | ATP + L-Lysine + UDP-N-acetylmuramoyl-L-alanyl-D-glutamate → UDP-N-acetylmuramoyl-L-alanyl-gamma-D-glutamyl-L-lysine + ADP + Phosphate + H+ | cytosol | 6.3.2.7 | - | -
rxn03141_c: UDP-N-acetylmuramoyl-L-alanyl-D-glutamyl-L-lysine:alanyl-D-alanine | ATP + Ala-Ala + UDP-N-acetylmuramoyl-L-alanyl-gamma-D-glutamyl-L-lysine → UDPMurAc(oyl-L-Ala-D-gamma-Glu-L-Lys-D-Ala-D-Ala) + ADP + Phosphate + H+ | cytosol | 6.3.2.10 | - | -

Genes: net:Neut_0908, csp:WM42_2278, slac:SKTS_14590, kln:LH22_18905, hmo:HM1_1592, csp:WM42_0106, rge:RGE_24940, csp:WM42_2279, lxy:O159_16300, csp:WM42_2282